Cardiolipin Biosynthesis CL(13:0/i-13:0/i-21:0/25:0) (SMP0197372)

Organism: Homo sapiens
Category: Metabolic

Summary
Cardiolipin (CL) is an important component of the inner mitochondrial membrane where it constitutes about 20% of the total lipid composition. It is essential for the optimal function of numerous enzymes that are involved in mitochondrial energy metabolism (Wikipedia). Cardiolipin biosynthesis occurs mainly in the mitochondria, but there also exists an alternative synthesis route for CDP-diacylglycerol that takes place in the endoplasmic reticulum. This second route may supplement this pathway. All membrane-localized enzymes are coloured dark green in the image. First, dihydroxyacetone phosphate (or glycerone phosphate) from glycolysis is used by the cytosolic enzyme glycerol-3-phosphate dehydrogenase [NAD(+)] to synthesize sn-glycerol 3-phosphate. Second, the mitochondrial outer membrane enzyme glycerol-3-phosphate acyltransferase esterifies an acyl-group to the sn-1 position of sn-glycerol 3-phosphate to form 1-acyl-sn-glycerol 3-phosphate (lysophosphatidic acid or LPA). Third, the enzyme 1-acyl-sn-glycerol-3-phosphate acyltransferase converts LPA into phosphatidic acid (PA or 1,2-diacyl-sn-glycerol 3-phosphate) by esterifying an acyl-group to the sn-2 position of the glycerol backbone. PA is then transferred to the inner mitochondrial membrane to continue cardiolipin synthesis. Fourth, magnesium-dependent phosphatidate cytidylyltransferase catalyzes the conversion of PA into CDP-diacylglycerol. Fifth, CDP-diacylglycerol--glycerol-3-phosphate 3-phosphatidyltransferase synthesizes phosphatidylglycerophosphate (PGP). Sixth, phosphatidylglycerophosphatase and protein-tyrosine phosphatase dephosphorylates PGP to form phosphatidylglycerol (PG). Last, cardiolipin synthase catalyzes the synthesis of cardiolipin by transferring a phosphatidyl group from a second CDP-diacylglycerol to PG. It requires a divalent metal cation cofactor.

References
PMID 16678169, PMID 21173190, PMID 22409430, PMID 18238778, PMID 24549054, PMID 7772607, PMID 14702039, PMID 17974005